Cardiolipin Biosynthesis CL(i-15:0/20:0/a-21:0/a-21:0) (PW335053)

Organism: Mus musculus
Category: Metabolic
Propagated by homology from PW248141

Description
Cardiolipin (CL) is an important component of the inner mitochondrial membrane where it constitutes about 20% of the total lipid composition. It is essential for the optimal function of numerous enzymes that are involved in mitochondrial energy metabolism (Wikipedia). Cardiolipin biosynthesis occurs mainly in the mitochondria, but there also exists an alternative synthesis route for CDP-diacylglycerol that takes place in the endoplasmic reticulum. This second route may supplement this pathway. All membrane-localized enzymes are coloured dark green in the image. First, dihydroxyacetone phosphate (or glycerone phosphate) from glycolysis is used by the cytosolic enzyme glycerol-3-phosphate dehydrogenase [NAD(+)] to synthesize sn-glycerol 3-phosphate. Second, the mitochondrial outer membrane enzyme glycerol-3-phosphate acyltransferase esterifies an acyl-group to the sn-1 position of sn-glycerol 3-phosphate to form 1-acyl-sn-glycerol 3-phosphate (lysophosphatidic acid or LPA). Third, the enzyme 1-acyl-sn-glycerol-3-phosphate acyltransferase converts LPA into phosphatidic acid (PA or 1,2-diacyl-sn-glycerol 3-phosphate) by esterifying an acyl-group to the sn-2 position of the glycerol backbone. PA is then transferred to the inner mitochondrial membrane to continue cardiolipin synthesis. Fourth, magnesium-dependent phosphatidate cytidylyltransferase catalyzes the conversion of PA into CDP-diacylglycerol. Fifth, CDP-diacylglycerol--glycerol-3-phosphate 3-phosphatidyltransferase synthesizes phosphatidylglycerophosphate (PGP). Sixth, phosphatidylglycerophosphatase and protein-tyrosine phosphatase dephosphorylates PGP to form phosphatidylglycerol (PG). Last, cardiolipin synthase catalyzes the synthesis of cardiolipin by transferring a phosphatidyl group from a second CDP-diacylglycerol to PG. It requires a divalent metal cation cofactor.

Proteins
Glycerol-3-phosphate dehydrogenase [NAD(+)], cytoplasmic (Gpd1, P13707); Glycerol-3-phosphate dehydrogenase [NAD(+)], cytoplasmic (Gpd1, Q5DTS5); 1-Acyl-sn-glycerol-3-phosphate acyltransferase epsilon (Agpat5, Q9D1E8); 1-acyl-sn-glycerol-3-phosphate acyltransferase epsilon (Agpat5, Q8CGN6); Phosphatidate cytidylyltransferase 2 (Cds2, Q99L43); Phosphatidate cytidylyltransferase 2 (Cds2, Q6NSU1); CDP-diacylglycerol--glycerol-3-phosphate 3-phosphatidyltransferase, mitochondrial (Pgs1, Q8BHF7); CDP-diacylglycerol--glycerol-3-phosphate 3-phosphatidyltransferase, mitochondrial (Pgs1, Q8R4R7); Phosphatidylglycerophosphatase and protein-tyrosine phosphatase 1 (Ptpmt1, Q66GT5); Phosphatidylglycerophosphatase and protein-tyrosine phosphatase 1 (Ptpmt1, Q9D622); Glycerol-3-phosphate acyltransferase; Cardiolipin synthase

Genes in the diagram
Gpam, Crls1

Metabolites
CDP-DG(a-21:0/a-21:0); Coenzyme A; Cytidine monophosphate; Cytidine triphosphate; Dihydroxyacetone phosphate; Eicosanoyl-CoA; Glycerol 3-phosphate; Hydrogen Ion; Isopentadecanoyl-CoA; LysoPA(i-15:0/0:0); NAD; NADH; PA(i-15:0/20:0); PG(16:0/16:0); Phosphate; Pyrophosphate; Water

Reactions among these elements
1. Dihydroxyacetone phosphate + NADH => Glycerol 3-phosphate + NAD; catalyst: Glycerol-3-phosphate dehydrogenase [NAD(+)], cytoplasmic (Gpd1)
2. Isopentadecanoyl-CoA + Glycerol 3-phosphate => Coenzyme A + LysoPA(i-15:0/0:0); catalyst: Glycerol-3-phosphate acyltransferase